Phosphatidylethanolamine Biosynthesis PE(24:1(15Z)/22:2(13Z,16Z)) (SMP0015889, PW016761)

Organism: Homo sapiens
Category: Metabolite Pathway / Metabolic

Description:
Phosphatidylethanolamines (PE) are a class of phospholipids that incorporate a phosphoric acid headgroup into a diacylglycerol backbone. They are the second most abundant phospholipid in eukaryotic cell membranes, and contrary to phosphatidylcholine, it is concentrated with phosphatidylserine in the cell membrane's inner leaflet. In Homo sapiens, there exist two phosphatidylethanolamine biosynthesis pathways. In the visualization, all enzymes that are dark green in colour are membrane-localized. The first pathway synthesizes phosphatidylethanolamine from ethanolamine via the Kennedy pathway. First, the cytosol-localized enzyme choline/ethanolamine kinase catalyzes the conversion of choline into phosphocholine. Second, choline-phosphate cytidylyltransferase, localized to the endoplasmic reticulum membrane, catalyzes the conversion of phosphocholine to CDP-choline. Last, choline/ethanolaminephosphotransferase catalyzes phosphatidylcholine biosynthesis from CDP-choline. It requires either magnesium or manganese ions as cofactors. Phosphatidylethanolamine is also synthesized from phosphatidylserine at the mitochondrial inner membrane by phosphatidylserine decarboxylase. Phosphatidylserine, itself, is synthesized using a base-exchange reaction with phosphatidylcholine. This reaction is catalyzed by phosphatidylserine synthase which is located in the endoplasmic reticulum membrane.

Steps:
1. L-Serine + PC(24:1(15Z)/22:2(13Z,16Z)) => PS(24:1(15Z)/22:2(13Z,16Z)) + Choline; catalysed by Phosphatidylserine synthase 1 (PTDSS1); EC 2.7.8.-
2. PS(24:1(15Z)/22:2(13Z,16Z)) => Carbon dioxide + PE(24:1(15Z)/22:2(13Z,16Z)); catalysed by Phosphatidylserine decarboxylase proenzyme (PISD)
3. Ethanolamine + Adenosine triphosphate => Adenosine diphosphate + Hydrogen Ion + O-Phosphoethanolamine; catalysed by Choline kinase alpha (CHKA); EC 2.7.1.82
4. Cytidine triphosphate + O-Phosphoethanolamine => CDP-Ethanolamine + Pyrophosphate; catalysed by Ethanolamine-phosphate cytidylyltransferase (PCYT2); EC 2.7.7.14
5. DG(24:1(15Z)/22:2(13Z,16Z)/0:0) + CDP-Ethanolamine => Cytidine monophosphate + PE(24:1(15Z)/22:2(13Z,16Z)); catalysed by Choline/ethanolaminephosphotransferase 1 (CEPT1)

Linked pathways:
Phosphatidylcholine Biosynthesis via PC(24:1(15Z)/22:2(13Z,16Z))

Proteins:
Phosphatidylserine synthase 1 (PTDSS1, P48651); Phosphatidylserine decarboxylase proenzyme (PISD, Q9UG56); Ethanolamine-phosphate cytidylyltransferase (PCYT2, Q99447); Choline/ethanolaminephosphotransferase 1 (CEPT1, Q9Y6K0); Choline kinase alpha (CHKA, P35790)

Metabolites:
Adenosine diphosphate; Adenosine triphosphate; CDP-Ethanolamine; Carbon dioxide; Choline; Cytidine monophosphate; Cytidine triphosphate; DG(24:1(15Z)/22:2(13Z,16Z)/0:0); Ethanolamine; Hydrogen Ion; L-Serine; O-Phosphoethanolamine; PC(24:1(15Z)/22:2(13Z,16Z)); PE(24:1(15Z)/22:2(13Z,16Z)); PS(24:1(15Z)/22:2(13Z,16Z)); Pyrophosphate

References:
PMID 22791820, PMID 10893425, PMID 19915674, PMID 1618328, PMID 16554811, PMID 15489334, PMID 9083101, PMID 14702039